modelFixedFinal (cristalzucsd/RhodopseudomonasPalustris): Glutamate metabolism
Organism: an organism or community that the file does not name
5 reactions and 12 genes.
The model file names no subsystems; reactions are grouped by the subsystem or pathway that their identifiers have in BiGG, VMH, KEGG or MetaCyc, so a group may be only a fragment of its pathway.

1. Glutamine synthetase (GLNS), EC 6.3.1.2
   L-Glutamate + ATP + Ammonium -> Phosphate + ADP + H+ + L-Glutamine  (unknownCompartment4)
   Genes: RPE_RS12560

2. Glutamyl-tRNA(Gln) amidotransferase (GLNTRAT), EC 6.3.5.7
   H2O + L-Glutamine + ATP + L-Glutamyl-tRNA(Gln) -> Phosphate + ADP + H+ + L-Glutamate + L-Glutaminyl-tRNA(Gln)  (unknownCompartment4)
   Genes: RPE_RS16815 and RPE_RS16845 and RPE_RS16825

3. Glutamate dehydrogenase (NADP) (GLUDy), EC 1.4.1.13, 1.4.1.3, 1.4.1.4
   H2O + L-Glutamate + NADP+ <-> H+ + NADPH + Ammonium + 2-Oxoglutarate  (unknownCompartment4)
   Genes: (RPE_RS03415 and RPE_RS03410) or RPE_RS03840 or RPE_RS19305

4. Glutamate synthase  NADH2 (GLUSx), EC 1.4.1.14
   NADH + H+ + L-Glutamine + 2-Oxoglutarate -> 2 L-Glutamate + NAD+  (unknownCompartment4)
   Genes: RPE_RS00530 or (RPE_RS03410 and RPE_RS03365) or RPE_RS03835 or RPE_RS13045

5. Glutamate synthase (NADPH) (GLUSy), EC 1.4.1.13
   H+ + L-Glutamine + NADPH + 2-Oxoglutarate -> 2 L-Glutamate + NADP+  (unknownCompartment4)
   Genes: (RPE_RS03415 and RPE_RS03410) or RPE_RS03840 or RPE_RS19305